mbry_add_from_modelseed_4 (xinlia/BuildGEM): Nicotinate and nicotinamide metabolism
Organism: Methylocystis bryophila
15 reactions.
The model file names no subsystems; reactions are grouped by the subsystem or pathway that their identifiers have in BiGG, VMH, KEGG or MetaCyc, so a group may be only a fragment of its pathway.

reaction | equation | compartment | EC | gene rule | PMID
L-aspartate:oxygen oxidoreductase | O2 + L-Aspartate -> Iminoaspartate + H2O2 | cytosol | 1.4.3.16 | - | -
Nicotinamide amidohydrolase | Nicotinamide + H2O -> NH3 + Niacin | cytosol | 3.5.1.19, 3.5.1.4 | - | -
Nicotinate D-ribonucleotide:diphosphate phosphoribosyltransferase | PPi + Nicotinate ribonucleotide <-> Niacin + PRPP | cytosol | 2.4.2.11 | - | -
NAD+ phosphohydrolase | H2O + NAD -> AMP + 2 H+ + Nicotinamide ribonucleotide | cytosol | 3.6.1.22, 3.6.1.9 | - | -
Nicotinamide-D-ribonucleotide amidohydrolase | Nicotinamide ribonucleotide + H2O -> NH3 + Nicotinate ribonucleotide | cytosol | 3.5.1.42 | - | -
Nicotinate-nucleotide:pyrophosphate phosphoribosyltransferase (carboxylating) | Nicotinate ribonucleotide + CO2 + PPi -> H+ + PRPP + Quinolinate | cytosol | 2.4.2.19 | - | -
glycerone phosphate:iminosuccinate alkyltransferase (cyclizing) | Quinolinate + 2 H2O + Phosphate + H+ -> Glycerone-phosphate + Iminoaspartate | cytosol | 2.5.1.72 | - | -
ATP:nicotinamide-nucleotide adenylyltransferase | ATP + Nicotinate ribonucleotide <-> PPi + Deamido-NAD | cytosol | 2.7.7.1, 2.7.7.18 | - | -
Deamino-NAD+ nucleotidohydrolase | Deamido-NAD + H2O -> AMP + 2 H+ + Nicotinate ribonucleotide | cytosol | 3.6.1.22, 3.6.1.9 | - | -
Nicotinate D-ribonucleotide phosphohydrolase | H2O + Nicotinate ribonucleotide -> Nicotinate D-ribonucleoside + Phosphate | cytosol | 3.1.3.5 | - | -
Deamido-NAD+:L-glutamine amido-ligase (AMP-forming) | H2O + ATP + L-Glutamine + Deamido-NAD -> NAD + PPi + AMP + L-Glutamate + 2 H+ | cytosol | 6.3.5.1 | - | -
ATP:nicotinamide-nucleotide adenylyltransferase | ATP + Nicotinamide ribonucleotide <-> NAD + PPi | cytosol | 2.7.7.1, 2.7.7.18 | - | -
Nicotinamide ribonucleotide phosphohydrolase | H2O + Nicotinamide ribonucleotide -> N-Ribosylnicotinamide + Phosphate | cytosol | 3.1.3.5 | - | -
ATP:NAD+ 2'-phosphotransferase | ATP + NAD -> NADP + ADP + H+ | cytosol | 2.7.1.23 | - | -
NADPH:NAD+ oxidoreductase (B-specific) | NAD + NADPH <-> NADH + NADP | cytosol | 1.6.1.1, 1.6.1.2, 1.6.1.3 | - | -